Quorum sensing in Pseudomonas aeruginosa PAO1
Subsystem of iPAE1146 (sybirg/S12_gem), a genome-scale metabolic model of Pseudomonas aeruginosa PAO1. It holds 8 reactions and 9 genes.

reaction | equation | compartment | EC | gene rule | PMID
HHQ synthesis | H+ + 3-oxodecanoyl-acp + Anthranilate <-> H2O + CO2 + 2-heptyl-4-quinolone + ACP | cytoplasm | - | pqsA and pqsB and pqsC and pqsD | -
N-(3-oxo-dodecanoyl)-L-homoserine lactone synthase | 3-oxododecanoyl-acp + S-Adenosyl-L-methionine <-> H+ + ACP + N-(3-oxo-dodecanoyl)-L-homoserine lactone + 5-Methylthioadenosine | cytoplasm | 2.3.1.184 | lasI | -
cis-2-Decenoic acid(DSF) synthase | H2O + (R)-3-Hydroxydecanoyl-[acyl-carrier protein] <-> ACP + cis-2-Decenoic acid | cytoplasm | 4.2.1.17 | PA0745 | -
cis-2-Decenoic acid(DSF) synthase | (S)-Hydroxydecanoyl-CoA + H2O <-> CoA + cis-2-Decenoic acid | cytoplasm | 4.2.1.17 | PA0745 | -
3-oxo-C12-homoserine lactone acylase | H2O + N-(3-oxo-dodecanoyl)-L-homoserine lactone <-> H+ + 3-Oxododecanoate + homoserine lactone | cytoplasm | 3.5.1.97 | pvdQ | -
C4-homoserine lactone acylase | H2O + N-Butyryl-L-homoserine lactone <-> H+ + Butyrate + homoserine lactone | cytoplasm | 3.5.1.97 | pvdQ | -
probable FAD-dependent monooxygenase | FADH2 + O2 + 2-heptyl-4-quinolone <-> FAD + H2O + 2-heptyl-3-hydroxy-4-quinolone | cytoplasm | - | pqsH | -
N-butyryl-L-homoserine lactone synthase | Butyryl-ACP + S-Adenosyl-L-methionine -> H+ + ACP + 5-Methylthioadenosine + N-Butyryl-L-homoserine lactone | cytoplasm | 2.3.1.184 | rhlI | -

Genes: pqsH, pqsA, pqsB, pqsC, pqsD, lasI, pvdQ, rhlI, PA0745